One subsystem of 702439.159 (emmamglass/PATHGENN), a genome-scale metabolic model of Prevotella nigrescens F0103: 8 reactions and 12 genes.
The model file names no subsystems; reactions are grouped by the subsystem or pathway that their identifiers have in BiGG, VMH, KEGG or MetaCyc, so a group may be only a fragment of its pathway.
The model names genes by KEGG entries, such as pit:PIN17_A0197. These are probably homologs, not this organism's own genes.

- L-Asparagine + H2O => NH3 + L-Aspartate in the cytosol. ASNN (EC 3.5.1.1, 3.5.1.38), encoded by pit:PIN17_A0197 or pit:PIN17_A1332.
- H2O + O2 + L-Aspartate => NH3 + H2O2 + Oxaloacetate in the cytosol. L-ASPARTATE-OXIDASE-RXN (EC 1.4.3.16, 1.4.3.2), encoded by pit:PIN17_A1854.
- L-Aspartate <=> NH3 + Fumarate in the cytosol. L-Aspartate ammonia-lyase (EC 3.5.1.38, 4.3.1.1), encoded by pit:PIN17_A0199.
- L-Glutamine + D-fructose-6-phosphate <=> D-Glucosamine phosphate + L-Glutamate in the cytosol. Glucosamine--Fructose-6-Phosphate Aminotransferase (Isomerizing) (EC 2.6.1.16), encoded by pit:PIN17_A1330.
- ATP + NH3 + L-Glutamate => ADP + Phosphate + L-Glutamine + H+ in the cytosol. Glutamate-Ammonia Ligase (EC 6.3.1.2), encoded by pit:PIN17_A0326.
- H2O + L-Glutamine => NH3 + L-Glutamate in the cytosol. GLUN (EC 3.5.1.2, 3.5.1.38, 6.3.5.4), encoded by haxi:HAALTHF_04080n or pit:PIN17_A1328 or pit:PIN17_A1327.
- H2O + NADP + L-Glutamate <=> NADPH + NH3 + 2-Oxoglutarate + H+ in the cytosol. Glutamate Dehydrogenase 2 (EC 1.4.1.3, 1.4.1.4), encoded by pit:PIN17_A1094 or pit:PIN17_A1472 or mbj:KQ51_01037.
- NADP + 2 L-Glutamate <=> NADPH + 2-Oxoglutarate + L-Glutamine + H+ in the cytosol. GOGAT (EC 1.4.1.13), encoded by pit:PIN17_A1472.

Genes: pit:PIN17_A1330, pit:PIN17_A0326, pit:PIN17_A0197, pit:PIN17_A1332, haxi:HAALTHF_04080n, pit:PIN17_A1328, pit:PIN17_A1327, pit:PIN17_A1094, pit:PIN17_A1472, mbj:KQ51_01037, pit:PIN17_A1854, pit:PIN17_A0199

Subsystem: Alanine, aspartate and glutamate metabolism